GCA_001729785.1 (dienerlab/2026_strain_course): octane oxidation
Organism: an organism or community that the file does not name
58 reactions and 14 genes.

1. 2,5-dioxopentanoate:NADP+ 5-oxidoreductase (rxn00196_c0), EC 1.2.1.3
   H2O + NADP + 2,5-Dioxopentanoate <-> 2 H+ + NADPH + 2-Oxoglutarate  (cytosol)
   Genes: CP017183_1_1105 or CP017183_1_2023 or CP017183_1_2067 or CP017183_1_2127 or CP017183_1_2278 or CP017183_1_2424 or CP017183_1_3573 or CP017183_1_3857 or CP017183_1_4143 or CP017183_1_558 or CP017183_1_567 or CP017183_1_582

2. Acetaldehyde:NAD+ oxidoreductase (rxn00506_c0), EC 1.2.1.3
   H2O + NAD + Acetaldehyde -> 2 H+ + NADH + Acetate  (cytosol)
   Genes: CP017183_1_1105 or CP017183_1_2023 or CP017183_1_2067 or CP017183_1_2127 or CP017183_1_2278 or CP017183_1_2424 or CP017183_1_3573 or CP017183_1_3857 or CP017183_1_4143 or CP017183_1_558 or CP017183_1_567 or CP017183_1_582

3. 3-aminopropanal:NAD+ oxidoreductase (rxn00653_c0), EC 1.2.1.3
   2 H+ + NADH + beta-Alanine <-> H2O + NAD + 3-Aminopropanal  (cytosol)
   Genes: CP017183_1_1105 or CP017183_1_2023 or CP017183_1_2067 or CP017183_1_2127 or CP017183_1_2278 or CP017183_1_2424 or CP017183_1_3573 or CP017183_1_3857 or CP017183_1_4143 or CP017183_1_558 or CP017183_1_567 or CP017183_1_582

4. Butanoate:CoA ligase (AMP-forming) (rxn00873_c0), EC 6.2.1.2, 6.2.1.3
   ATP + CoA + Butyrate -> PPi + H+ + AMP + Butyryl-CoA  (cytosol)
   Genes: CP017183_1_2543

5. Palmitate:CoA ligase (AMP-forming) (rxn00947_c0), EC 6.2.1.2, 6.2.1.3
   ATP + CoA + Palmitate -> PPi + H+ + AMP + Palmitoyl-CoA  (cytosol)
   Genes: CP017183_1_2543

6. D-Glyceraldehyde:NAD+ oxidoreductase (rxn01286_c0), EC 1.2.1.3
   H2O + NAD + D-Glyceraldehyde -> 2 H+ + NADH + Glycerate  (cytosol)
   Genes: CP017183_1_1105 or CP017183_1_2023 or CP017183_1_2067 or CP017183_1_2127 or CP017183_1_2278 or CP017183_1_2424 or CP017183_1_3573 or CP017183_1_3857 or CP017183_1_4143 or CP017183_1_558 or CP017183_1_567 or CP017183_1_582

7. 4-Aminobutyraldehyde:NAD+ oxidoreductase (rxn01459_c0), EC 1.2.1.3
   H2O + NADP + 4-Aminobutanal -> 2 H+ + NADPH + GABA  (cytosol)
   Genes: CP017183_1_1105 or CP017183_1_2023 or CP017183_1_2067 or CP017183_1_2127 or CP017183_1_2278 or CP017183_1_2424 or CP017183_1_3573 or CP017183_1_3857 or CP017183_1_4143 or CP017183_1_558 or CP017183_1_567 or CP017183_1_582

8. 4-aminobutanal:NAD+ 1-oxidoreductase (rxn01851_c0), EC 1.2.1.3
   H2O + NAD + 4-Aminobutanal -> 2 H+ + NADH + GABA  (cytosol)
   Genes: CP017183_1_1105 or CP017183_1_2023 or CP017183_1_2067 or CP017183_1_2127 or CP017183_1_2278 or CP017183_1_2424 or CP017183_1_3573 or CP017183_1_3857 or CP017183_1_4143 or CP017183_1_558 or CP017183_1_567 or CP017183_1_582

9. Indole-3-acetaldehyde:NAD+ oxidoreductase (rxn01937_c0), EC 1.2.1.3
   H2O + NAD + Indoleacetaldehyde <-> 2 H+ + NADH + Indoleacetate  (cytosol)
   Genes: CP017183_1_1105 or CP017183_1_2023 or CP017183_1_2067 or CP017183_1_2127 or CP017183_1_2278 or CP017183_1_2424 or CP017183_1_3573 or CP017183_1_3857 or CP017183_1_4143 or CP017183_1_558 or CP017183_1_567 or CP017183_1_582

10. 2-Propyn-1-al:NAD+ oxidoreductase (rxn02106_c0), EC 1.2.1.3
   H2O + NAD + 2-Propyn-1-al <-> 2 H+ + NADH + Propynoate  (cytosol)
   Genes: CP017183_1_1105 or CP017183_1_2023 or CP017183_1_2067 or CP017183_1_2127 or CP017183_1_2278 or CP017183_1_2424 or CP017183_1_3573 or CP017183_1_3857 or CP017183_1_4143 or CP017183_1_558 or CP017183_1_567 or CP017183_1_582

11. D-Glucuronolactone:NAD+ oxidoreductase (rxn02122_c0), EC 1.2.1.3
   2 H2O + NAD + Glucurone -> 3 H+ + NADH + D-Glucarate  (cytosol)
   Genes: CP017183_1_1105 or CP017183_1_2023 or CP017183_1_2067 or CP017183_1_2127 or CP017183_1_2278 or CP017183_1_2424 or CP017183_1_3573 or CP017183_1_3857 or CP017183_1_4143 or CP017183_1_558 or CP017183_1_567 or CP017183_1_582

12. 4-Trimethylammoniobutanal:NAD+ 1-oxidoreductase (rxn02350_c0), EC 1.2.1.3
   H2O + NAD + 4-Trimethylammoniobutanal <-> 2 H+ + NADH + gamma-butyrobetaine  (cytosol)
   Genes: CP017183_1_1105 or CP017183_1_2023 or CP017183_1_2067 or CP017183_1_2127 or CP017183_1_2278 or CP017183_1_2424 or CP017183_1_3573 or CP017183_1_3857 or CP017183_1_4143 or CP017183_1_558 or CP017183_1_567 or CP017183_1_582

13. 3,4-Dihydroxyphenylacetaldehyde:NAD+ oxidoreductase (rxn02364_c0), EC 1.2.1.3
   H2O + NAD + Protocatechuatealdehyde <-> 2 H+ + NADH + Homoprotocatechuate  (cytosol)
   Genes: CP017183_1_1105 or CP017183_1_2023 or CP017183_1_2067 or CP017183_1_2127 or CP017183_1_2278 or CP017183_1_2424 or CP017183_1_3573 or CP017183_1_3857 or CP017183_1_4143 or CP017183_1_558 or CP017183_1_567 or CP017183_1_582

14. (S)-Methylmalonate semialdehyde:NAD+ oxidoreductase (rxn02729_c0), EC 1.2.1.3
   H2O + NAD + 3-Oxo-2-methylpropanoate <-> 2 H+ + NADH + Methylmalonate  (cytosol)
   Genes: CP017183_1_1105 or CP017183_1_2023 or CP017183_1_2067 or CP017183_1_2127 or CP017183_1_2278 or CP017183_1_2424 or CP017183_1_3573 or CP017183_1_3857 or CP017183_1_4143 or CP017183_1_558 or CP017183_1_567 or CP017183_1_582

15. Imidazole acetaldehyde:NAD+ oxidoreductase (rxn02853_c0), EC 1.2.1.3
   H2O + NAD + Imidazole acetaldehyde <-> 2 H+ + NADH + 4-Imidazoleacetate  (cytosol)
   Genes: CP017183_1_1105 or CP017183_1_2023 or CP017183_1_2067 or CP017183_1_2127 or CP017183_1_2278 or CP017183_1_2424 or CP017183_1_3573 or CP017183_1_3857 or CP017183_1_4143 or CP017183_1_558 or CP017183_1_567 or CP017183_1_582

16. 3alpha,7alpha-Dihydroxy-5beta-cholestan-26-al:NAD+ oxidoreductase (rxn03106_c0), EC 1.2.1.3
   H2O + NAD + 3alpha,7alpha-Dihydroxy-5beta-cholestan-26-al <-> 2 H+ + NADH + 3alpha,7alpha-Dihydroxy-5beta-cholestanate  (cytosol)
   Genes: CP017183_1_1105 or CP017183_1_2023 or CP017183_1_2067 or CP017183_1_2127 or CP017183_1_2278 or CP017183_1_2424 or CP017183_1_3573 or CP017183_1_3857 or CP017183_1_4143 or CP017183_1_558 or CP017183_1_567 or CP017183_1_582

17. 3,4-Dihydroxymandelaldehyde:NAD+ oxidoreductase (rxn03335_c0), EC 1.2.1.3
   H2O + NAD + 3,4-Dihydroxymandelaldehyde <-> 2 H+ + NADH + Dihydroxymandelic acid  (cytosol)
   Genes: CP017183_1_1105 or CP017183_1_2023 or CP017183_1_2067 or CP017183_1_2127 or CP017183_1_2278 or CP017183_1_2424 or CP017183_1_3573 or CP017183_1_3857 or CP017183_1_4143 or CP017183_1_558 or CP017183_1_567 or CP017183_1_582

18. 3-Methoxy-4-hydroxyphenylglycolaldehyde:NAD+ oxidoreductase (rxn03343_c0), EC 1.2.1.3
   H2O + NAD + 3-Methoxy-4-hydroxyphenylglycolaldehyde <-> 2 H+ + NADH + Vanillylmandelic acid  (cytosol)
   Genes: CP017183_1_1105 or CP017183_1_2023 or CP017183_1_2067 or CP017183_1_2127 or CP017183_1_2278 or CP017183_1_2424 or CP017183_1_3573 or CP017183_1_3857 or CP017183_1_4143 or CP017183_1_558 or CP017183_1_567 or CP017183_1_582

19. 5-Hydroxyindoleacetaldehyde:NAD+ oxidoreductase (rxn03354_c0), EC 1.2.1.3
   H2O + NAD + 5-Hydroxyindoleacetaldehyde <-> 2 H+ + NADH + 5-Hydroxyindoleacetate  (cytosol)
   Genes: CP017183_1_1105 or CP017183_1_2023 or CP017183_1_2067 or CP017183_1_2127 or CP017183_1_2278 or CP017183_1_2424 or CP017183_1_3573 or CP017183_1_3857 or CP017183_1_4143 or CP017183_1_558 or CP017183_1_567 or CP017183_1_582

20. N4-Acetylaminobutanal:NAD+ oxidoreductase (rxn03423_c0), EC 1.2.1.3
   H2O + NAD + N4-Acetylaminobutanal <-> 2 H+ + NADH + 4-Acetamidobutanoate  (cytosol)
   Genes: CP017183_1_1105 or CP017183_1_2023 or CP017183_1_2067 or CP017183_1_2127 or CP017183_1_2278 or CP017183_1_2424 or CP017183_1_3573 or CP017183_1_3857 or CP017183_1_4143 or CP017183_1_558 or CP017183_1_567 or CP017183_1_582

21. Chloroacetaldehyde:NAD+ oxidoreductase (rxn03598_c0), EC 1.2.1.4
   H2O + NAD + 2-Chloroethanal <-> 2 H+ + NADH + Chloroacetic acid  (cytosol)
   Genes: CP017183_1_1105 or CP017183_1_2023 or CP017183_1_2067 or CP017183_1_2127 or CP017183_1_2278 or CP017183_1_2424 or CP017183_1_3573 or CP017183_1_3857 or CP017183_1_4143 or CP017183_1_558 or CP017183_1_567 or CP017183_1_582

22. Aldehyde:NAD+ oxidoreductase (rxn04234_c0), EC 1.2.1.3
   H2O + NAD + Perillaldehyde <-> 2 H+ + NADH + Perillic acid  (cytosol)
   Genes: CP017183_1_1105 or CP017183_1_2023 or CP017183_1_2067 or CP017183_1_2127 or CP017183_1_2278 or CP017183_1_2424 or CP017183_1_3573 or CP017183_1_3857 or CP017183_1_4143 or CP017183_1_558 or CP017183_1_567 or CP017183_1_582

23. FACOAL140(ISO) (rxn05247_c0), EC 6.2.1.2, 6.2.1.3
   ATP + CoA + fa1 -> PPi + AMP + fa1coa  (cytosol)
   Genes: CP017183_1_2543

24. FACOAL150(anteiso) (rxn05248_c0), EC 6.2.1.2, 6.2.1.3
   ATP + CoA + fa4 -> PPi + AMP + fa4coa  (cytosol)
   Genes: CP017183_1_2543

25. FACOAL150(ISO) (rxn05249_c0), EC 6.2.1.2, 6.2.1.3
   ATP + CoA + fa3 -> PPi + AMP + fa3coa  (cytosol)
   Genes: CP017183_1_2543

26. FACOAL160(ISO) (rxn05250_c0), EC 6.2.1.2, 6.2.1.3
   ATP + CoA + fa6 -> PPi + AMP + fa6coa  (cytosol)
   Genes: CP017183_1_2543

27. FACOAL170(anteiso) (rxn05251_c0), EC 6.2.1.2, 6.2.1.3
   ATP + CoA + fa12 -> PPi + AMP + fa12coa  (cytosol)
   Genes: CP017183_1_2543

28. FACOAL170(ISO) (rxn05252_c0), EC 6.2.1.2, 6.2.1.3
   ATP + CoA + fa11 -> PPi + AMP + fa11coa  (cytosol)
   Genes: CP017183_1_2543

29. acyl-coenzyme A ligase (rxn05736_c0), EC 6.2.1.2, 6.2.1.3
   ATP + CoA + Myristic acid -> PPi + H+ + AMP + Myristoyl-CoA  (cytosol)
   Genes: CP017183_1_2543

30. Rubredoxin:NAD+ oxidoreductase (rxn06071_c0), EC 1.18.1.1
   H+ + NAD + 2 Reduced rubredoxin <-> NADH + 2 Oxidized rubredoxin  (cytosol)
   Genes: CP017183_1_3579

31. fatty-acid-CoA ligase (decanoate transport via vectoral Co-A coupling) (rxn08448_c0), EC 6.2.1.2, 6.2.1.3
   ATP [cytosol] + CoA [cytosol] + H+ [extracellular space] + Decanoate [extracellular space] -> PPi [cytosol] + 2 H+ [cytosol] + AMP [cytosol] + Decanoyl-CoA [cytosol]
   Genes: CP017183_1_2543

32. fatty-acid-CoA ligase (dodecanoate transport via vectoral Co-A coupling) (rxn08449_c0), EC 6.2.1.2, 6.2.1.3
   ATP [cytosol] + CoA [cytosol] + H+ [extracellular space] + ddca [extracellular space] -> PPi [cytosol] + 2 H+ [cytosol] + AMP [cytosol] + Lauroyl-CoA [cytosol]
   Genes: CP017183_1_2543

33. fatty-acid-CoA ligase (tetradecanoate transport via vectoral Co-A coupling) (rxn08450_c0), EC 6.2.1.2, 6.2.1.3
   ATP [cytosol] + CoA [cytosol] + H+ [extracellular space] + Myristic acid [extracellular space] -> PPi [cytosol] + 2 H+ [cytosol] + AMP [cytosol] + Myristoyl-CoA [cytosol]
   Genes: CP017183_1_2543

34. fatty-acid-CoA ligase (tetradecenoate transport via vectoral Co-A coupling) (rxn08451_c0), EC 6.2.1.2, 6.2.1.3
   ATP [cytosol] + CoA [cytosol] + H+ [extracellular space] + tetradecenoate [extracellular space] -> PPi [cytosol] + H+ [cytosol] + AMP [cytosol] + Tetradecenoyl-CoA [cytosol]
   Genes: CP017183_1_2543

35. fatty-acid-CoA ligase (hexadecanoate transport via vectoral Co-A coupling) (rxn08452_c0), EC 6.2.1.2, 6.2.1.3
   ATP [cytosol] + CoA [cytosol] + H+ [extracellular space] + Palmitate [extracellular space] -> PPi [cytosol] + 2 H+ [cytosol] + AMP [cytosol] + Palmitoyl-CoA [cytosol]
   Genes: CP017183_1_2543

36. fatty-acid-CoA ligase (hexadecenoate transport via vectoral Co-A coupling) (rxn08453_c0), EC 6.2.1.2, 6.2.1.3
   ATP [cytosol] + CoA [cytosol] + H+ [extracellular space] + hexadecenoate [extracellular space] -> PPi [cytosol] + H+ [cytosol] + AMP [cytosol] + Hexadecenoyl-CoA [cytosol]
   Genes: CP017183_1_2543

37. fatty-acid-CoA ligase (octadecanoate transport via vectoral Co-A coupling) (rxn08454_c0), EC 6.2.1.2, 6.2.1.3
   ATP [cytosol] + CoA [cytosol] + H+ [extracellular space] + ocdca [extracellular space] -> PPi [cytosol] + 2 H+ [cytosol] + AMP [cytosol] + strcoa [cytosol]
   Genes: CP017183_1_2543

38. fatty-acid-CoA ligase (octadecenoate transport via vectoral Co-A coupling) (rxn08455_c0), EC 6.2.1.2, 6.2.1.3
   ATP [cytosol] + CoA [cytosol] + H+ [extracellular space] + octadecenoate [extracellular space] -> PPi [cytosol] + H+ [cytosol] + AMP [cytosol] + Octadecenoyl-CoA [cytosol]
   Genes: CP017183_1_2543

39. fatty-acid-CoA ligase (hexanoate transport via vectoral Co-A coupling) (rxn08456_c0), EC 6.2.1.2, 6.2.1.3
   ATP [cytosol] + CoA [cytosol] + H+ [extracellular space] + Hexanoate [extracellular space] -> PPi [cytosol] + 2 H+ [cytosol] + AMP [cytosol] + Hexanoyl-CoA [cytosol]
   Genes: CP017183_1_2543

40. fatty-acid-CoA ligase (octanoate transport via vectoral Co-A coupling) (rxn08457_c0), EC 6.2.1.2, 6.2.1.3
   ATP [cytosol] + CoA [cytosol] + H+ [extracellular space] + octanoate [extracellular space] -> PPi [cytosol] + 2 H+ [cytosol] + AMP [cytosol] + Octanoyl-CoA [cytosol]
   Genes: CP017183_1_2543

41. fatty-acid--CoA ligase (octadecynoate) (rxn09447_c0), EC 6.2.1.2, 6.2.1.3
   ATP + CoA + octadecynoate -> PPi + AMP + Octadecynoyl-CoA  (cytosol)
   Genes: CP017183_1_2543

42. acyl-coenzyme A ligase (rxn09449_c0), EC 6.2.1.2, 6.2.1.3
   ATP + CoA + ocdca -> PPi + H+ + AMP + strcoa  (cytosol)
   Genes: CP017183_1_2543

43. acyl-coenzyme A ligase (rxn09452_c0), EC 6.2.1.2, 6.2.1.3
   ATP + CoA + ddca -> PPi + H+ + AMP + Lauroyl-CoA  (cytosol)
   Genes: CP017183_1_2543

44. fatty-acid--CoA ligase (decanoate), peroxisomal (rxn09453_c0), EC 6.2.1.2, 6.2.1.3
   ATP + CoA + Decanoate -> PPi + H+ + AMP + Decanoyl-CoA  (cytosol)
   Genes: CP017183_1_2543

45. 1-octanal dehydrogenase (NAD+) (rxn09975_c0), EC 1.2.1.3
   H2O + NAD + octanal <-> 2 H+ + NADH + octanoate  (cytosol)
   Genes: CP017183_1_1105 or CP017183_1_2023 or CP017183_1_2067 or CP017183_1_2127 or CP017183_1_2278 or CP017183_1_2424 or CP017183_1_3573 or CP017183_1_3857 or CP017183_1_4143 or CP017183_1_558 or CP017183_1_567 or CP017183_1_582

46. octanoyl-CoA ligase (rxn09444_c0), EC 6.2.1.2, 6.2.1.3
   ATP + CoA + octanoate -> PPi + H+ + AMP + Octanoyl-CoA  (cytosol)
   Genes: CP017183_1_2543

47. fatty aldehyde dehydrogenase (rxn19124_c0), EC 1.2.1.3
   H2O + NAD + 1-Octanal <-> 2 H+ + NADH + octanoate  (cytosol)
   Genes: CP017183_1_1105 or CP017183_1_2023 or CP017183_1_2067 or CP017183_1_2127 or CP017183_1_2278 or CP017183_1_2424 or CP017183_1_3573 or CP017183_1_3857 or CP017183_1_4143 or CP017183_1_558 or CP017183_1_567 or CP017183_1_582

48. fatty-acid--CoA ligase (Iso-C16:1) (rxn10019_c0), EC 6.2.1.2, 6.2.1.3
   ATP + CoA + Fatty acid (Iso-C16:1) <-> PPi + H+ + AMP + Iso-C16:1 CoA  (cytosol)
   Genes: CP017183_1_2543

49. fatty-acid--CoA ligase (anteiso-C17:1) (rxn10020_c0), EC 6.2.1.2, 6.2.1.3
   ATP + CoA + Fatty acid (Anteiso-C17:1) <-> PPi + H+ + AMP + Anteiso-C17:1 CoA  (cytosol)
   Genes: CP017183_1_2543

50. fatty-acid--CoA ligase (Iso-C17:1) (rxn10021_c0), EC 6.2.1.2, 6.2.1.3
   ATP + CoA + Fatty acid (Iso-C17:1) <-> PPi + H+ + AMP + Iso-C17:1 CoA  (cytosol)
   Genes: CP017183_1_2543

51. fatty-acid--CoA ligase (Iso-C14:0) (rxn10404_c0), EC 6.2.1.2, 6.2.1.3
   ATP + CoA + fa1 -> PPi + AMP + Iso-C14:0 CoA  (cytosol)
   Genes: CP017183_1_2543

52. fatty-acid--CoA ligase (anteiso-C15:0) (rxn10405_c0), EC 6.2.1.2, 6.2.1.3
   ATP + CoA + fa4 -> PPi + AMP + Anteiso-C15:0 CoA  (cytosol)
   Genes: CP017183_1_2543

53. fatty-acid--CoA ligase (Iso-C15:0) (rxn10406_c0), EC 6.2.1.2, 6.2.1.3
   ATP + CoA + fa3 -> PPi + AMP + Iso-C15:0 CoA  (cytosol)
   Genes: CP017183_1_2543

54. fatty-acid--CoA ligase (Iso-C16:0) (rxn10407_c0), EC 6.2.1.2, 6.2.1.3
   ATP + CoA + fa6 -> PPi + AMP + Iso-C16:0 CoA  (cytosol)
   Genes: CP017183_1_2543

55. fatty-acid--CoA ligase (Iso-C17:0) (rxn10409_c0), EC 6.2.1.2, 6.2.1.3
   ATP + CoA + fa11 -> PPi + AMP + Iso-C17:0 CoA  (cytosol)
   Genes: CP017183_1_2543

56. octanal dehydrogenase (rxn12234_c0), EC 1.2.1.3
   H2O + NAD + 1-Octanal -> 2 H+ + NADH + octanoate  (cytosol)
   Genes: CP017183_1_1105 or CP017183_1_2023 or CP017183_1_2067 or CP017183_1_2127 or CP017183_1_2278 or CP017183_1_2424 or CP017183_1_3573 or CP017183_1_3857 or CP017183_1_4143 or CP017183_1_558 or CP017183_1_567 or CP017183_1_582

57. acyl coa transferase (c18:1(c9)) (rxn12282_c0), EC 6.2.1.2, 6.2.1.3
   ATP + CoA + Oleate -> PPi + H+ + AMP + cis-octadec-9-enoyl-coa  (cytosol)
   Genes: CP017183_1_2543

58. 3-Butyn-1-al:NAD+ oxidoreductase (rxn33160_c0), EC 1.2.1.3
   H2O + NAD + 3-Butyn-1-al <-> 2 H+ + NADH + 3-Butynoate  (cytosol)
   Genes: CP017183_1_1105 or CP017183_1_2023 or CP017183_1_2067 or CP017183_1_2127 or CP017183_1_2278 or CP017183_1_2424 or CP017183_1_3573 or CP017183_1_3857 or CP017183_1_4143 or CP017183_1_558 or CP017183_1_567 or CP017183_1_582